Organism: Bos taurus
Category: Metabolite Pathway / Metabolic
Propagated by homology from SMP0024484

Summary
A triglyceride (TG, triacylglycerol, TAG, or triacylglyceride) is an ester derived from glycerol and three fatty acids. Triglycerides are the main constituents of body fat in humans and other animals, as well as vegetable fat. They are also present in the blood to enable the bidirectional transference of adipose fat and blood glucose from the liver, and are a major component of human skin oils. (Wikipedia) De novo biosynthesis of triglycerides is also known as the phosphatidic acid pathway, and it is mainly associated with the liver and adipose tissue. All membrane-localized enzymes are coloured dark green in the image. First, dihydroxyacetone phosphate (or glycerone phosphate) from glycolysis is used by the cytosolic enzyme glycerol-3-phosphate dehydrogenase [NAD(+)] to synthesize sn-glycerol 3-phosphate. Second, the mitochondrial outer membrane enzyme glycerol-3-phosphate acyltransferase esterifies an acyl-group to the sn-1 position of sn-glycerol 3-phosphate to form 1-acyl-sn-glycerol 3-phosphate (lysophosphatidic acid or LPA). The next three steps are localized to the endoplasmic reticulum membrane. The enzyme 1-acyl-sn-glycerol-3-phosphate acyltransferase converts LPA into phosphatidic acid (1,2-diacyl-sn-glycerol 3-phosphate) by esterifying an acyl-group to the sn-2 position of the glycerol backbone. Next, magnesium-dependent phosphatidate phosphatase catalyzes the conversion of phosphatidic acid into diacylglycerol. Last, the enzyme diacylglycerol O-acyltransferase synthesizes triacylglycerol from diacylglycerol and a fatty acyl-CoA.

Reactions among these elements
1. Dihydroxyacetone phosphate + NADH => Glycerol 3-phosphate + NAD; enzyme: Glycerol-3-phosphate dehydrogenase [NAD(+)], cytoplasmic (GPD1)
2. γ-Linolenoyl-CoA + Glycerol 3-phosphate => Coenzyme A + LysoPA(18:3(6Z,9Z,12Z)/0:0); enzyme: Glycerol-3-phosphate acyltransferase (GNPAT)
3. LysoPA(18:3(6Z,9Z,12Z)/0:0) + Docosanoyl-CoA => Coenzyme A + PA(18:3(6Z,9Z,12Z)/22:0); enzyme: 1-Acyl-sn-glycerol-3-phosphate acyltransferase (AGPAT1)
4. PA(18:3(6Z,9Z,12Z)/22:0) + Water => DG(18:3(6Z,9Z,12Z)/22:0/0:0) + Phosphate; enzyme: Phosphatidate phosphatase
5. DG(18:3(6Z,9Z,12Z)/22:0/0:0) + α-Linolenoyl-CoA => TG(18:3(6Z,9Z,12Z)/22:0/18:3(9Z,12Z,15Z)) + Coenzyme A; enzyme: Diacylglycerol O-acyltransferase

Proteins
Glycerol-3-phosphate dehydrogenase [NAD(+)], cytoplasmic (GPD1, Q5EA88)

Metabolites
Coenzyme A; DG(18:3(6Z,9Z,12Z)/22:0/0:0); Dihydroxyacetone phosphate; Docosanoyl-CoA; Glycerol 3-phosphate; Hydrogen Ion; LysoPA(18:3(6Z,9Z,12Z)/0:0); NAD; NADH; PA(18:3(6Z,9Z,12Z)/22:0); Phosphate; TG(18:3(6Z,9Z,12Z)/22:0/18:3(9Z,12Z,15Z)); Water; α-Linolenoyl-CoA; γ-Linolenoyl-CoA

References
PMID 16305752, PMID 16276094, PMID 11860120, PMID 19393038, PMID 11827942, PMID 12077321

Pathway: De Novo Triacylglycerol Biosynthesis TG(18:3(6Z,9Z,12Z)/22:0/18:3(9Z,12Z,15Z)) (SMP0156873)